One subsystem of Ecoli2011-iJO1366 (ankueken/network_reduction_by_balanced_complexes), a genome-scale metabolic model of Escherichia coli str. K-12 substr. MG1655: 41 reactions and 36 genes.

- S-Adenosyl-L-methionine + H+ => S-Adenosylmethioninamine + CO2 in the cytoplasm. adenosylmethionine decarboxylase (EC 4.1.1.50), encoded by speD.
- S-Adenosylmethioninamine + Putrescine => 5-Methylthioadenosine + H+ + Spermidine in the cytoplasm. spermidine synthase (EC 2.5.1.16), encoded by speE.
- 5-Methylthioadenosine + H2O => 5-Methylthio-D-ribose + Adenine in the cytoplasm. methylthioadenosine nucleosidase (EC 3.2.2.16), encoded by mtn.
- ATP + Reduced glutathione + Spermidine => ADP + Glutathionylspermidine + H+ + Phosphate in the cytoplasm. Glutathionylspermidine synthetase (EC 6.3.1.8), encoded by gss.
- Glutathionylspermidine + H2O => Reduced glutathione + Spermidine in the cytoplasm. Glutathionylspermidine amidase (EC 3.5.1.78), encoded by gss.
- L-Arginine + H+ => Agmatine + CO2 in the periplasm. arginine decarboxylase (EC 4.1.1.19), encoded by speA.
- 2 ATP + L-Glutamine + H2O + Bicarbonate => 2 ADP + Carbamoyl phosphate + L-Glutamate + 2 H+ + Phosphate in the cytoplasm. carbamoyl-phosphate synthase (glutamine-hydrolysing) (EC 6.3.5.5), encoded by carA and carB.
- Carbamoyl phosphate + Ornithine => L-Citrulline + H+ + Phosphate in the cytoplasm. ornithine carbamoyltransferase (EC 2.1.3.3), encoded by argI or argF.
- L-Aspartate + ATP + L-Citrulline => AMP + N(omega)-(L-Arginino)succinate + H+ + Diphosphate in the cytoplasm. argininosuccinate synthase (EC 6.3.4.5), encoded by argG.
- N(omega)-(L-Arginino)succinate => L-Arginine + Fumarate in the cytoplasm. argininosuccinate lyase (EC 4.3.2.1), encoded by argH.
- L-Arginine + H+ => Agmatine + CO2 in the cytoplasm. arginine decarboxylase (EC 4.1.1.19), encoded by adiA.
- Agmatine + H2O => Putrescine + Urea in the cytoplasm. agmatinase (EC 3.5.3.11), encoded by speB.
- 2-Oxoglutarate + Putrescine => 4-Aminobutanal + L-Glutamate in the cytoplasm. Putrescine Transaminase (EC 2.6.1.29), encoded by patA.
- 4-Aminobutanal + H2O + Nicotinamide adenine dinucleotide => 4-Aminobutanoate + 2 H+ + Nicotinamide adenine dinucleotide - reduced in the cytoplasm. Aminobutyraldehyde dehydrogenase (EC 1.2.1.19), encoded by patD.
- 4-Aminobutanoate + 2-Oxoglutarate => L-Glutamate + Succinic semialdehyde in the cytoplasm. 4-aminobutyrate transaminase (EC 2.6.1.19), encoded by gabT or puuE.
- Acetyl-CoA + L-Glutamate => N-Acetyl-L-glutamate + Coenzyme A + H+ in the cytoplasm. N-acetylglutamate synthase (EC 2.3.1.1), encoded by argA.
- N-Acetyl-L-glutamate + ATP => N-Acetyl-L-glutamyl 5-phosphate + ADP in the cytoplasm. acetylglutamate kinase (EC 2.7.2.8), encoded by argB.
- N-Acetyl-L-glutamyl 5-phosphate + H+ + Nicotinamide adenine dinucleotide phosphate - reduced => N-Acetyl-L-glutamate 5-semialdehyde + Nicotinamide adenine dinucleotide phosphate + Phosphate in the cytoplasm. N-acetyl-g-glutamyl-phosphate reductase (EC 1.2.1.38), encoded by argC.
- N-Acetyl-L-glutamate 5-semialdehyde + Nicotinamide adenine dinucleotide phosphate + Phosphate => N-Acetyl-L-glutamyl 5-phosphate + H+ + Nicotinamide adenine dinucleotide phosphate - reduced in the cytoplasm. N-acetyl-g-glutamyl-phosphate reductase (EC 1.2.1.38), encoded by argC.
- N-Acetyl-L-glutamate 5-semialdehyde + H2O => Acetate + L-Glutamate 5-semialdehyde in the cytoplasm. N-acetylornithine deacetylase, encoded by argE.
- L-Glutamate 5-semialdehyde => 1-Pyrroline-5-carboxylate + H+ + H2O in the cytoplasm. L-glutamate 5-semialdehyde dehydratase (spontaneous), spontaneous (no gene).
- 1-Pyrroline-5-carboxylate + 2 H2O + Nicotinamide adenine dinucleotide => L-Glutamate + H+ + Nicotinamide adenine dinucleotide - reduced in the cytoplasm. 1-pyrroline-5-carboxylate dehydrogenase (EC 1.5.1.12), encoded by putA.
- ATP + L-Glutamate => ADP + L-Glutamate 5-phosphate in the cytoplasm. glutamate 5-kinase (EC 2.7.2.11), encoded by proB.
- L-Glutamate 5-phosphate + H+ + Nicotinamide adenine dinucleotide phosphate - reduced => L-Glutamate 5-semialdehyde + Nicotinamide adenine dinucleotide phosphate + Phosphate in the cytoplasm. glutamate-5-semialdehyde dehydrogenase (EC 1.2.1.41), encoded by proA.
- N-Acetyl-L-glutamate 5-semialdehyde + L-Glutamate => N2-Acetyl-L-ornithine + 2-Oxoglutarate in the cytoplasm. acetylornithine transaminase (EC 2.6.1.11), encoded by astC or argD.
- N2-Acetyl-L-ornithine + H2O => Acetate + Ornithine in the cytoplasm. acetylornithine deacetylase (EC 3.5.1.16), encoded by argE.
- H+ + Ornithine => CO2 + Putrescine in the cytoplasm. Ornithine Decarboxylase (EC 4.1.1.17), encoded by speC or speF.
- N2-Acetyl-L-ornithine + 2-Oxoglutarate => N-Acetyl-L-glutamate 5-semialdehyde + L-Glutamate in the cytoplasm. acetylornithine transaminase (EC 2.6.1.11), encoded by astC or argD.
- 2-Oxoglutarate + N2-Succinyl-L-ornithine => L-Glutamate + N2-Succinyl-L-glutamate 5-semialdehyde in the cytoplasm. Succinylornithine transaminase (EC 2.6.1.81), encoded by astC.
- H2O + Nicotinamide adenine dinucleotide + N2-Succinyl-L-glutamate 5-semialdehyde => 2 H+ + Nicotinamide adenine dinucleotide - reduced + N2-Succinyl-L-glutamate in the cytoplasm. Succinylglutamic semialdehyde dehydrogenase (EC 1.2.1.71), encoded by astD.
- H2O + N2-Succinyl-L-glutamate => L-Glutamate + Succinate in the cytoplasm. Succinylglutamate desuccinylase (EC 3.5.1.96), encoded by astE.
- 1-Pyrroline-5-carboxylate + 2 H+ + Nicotinamide adenine dinucleotide phosphate - reduced => Nicotinamide adenine dinucleotide phosphate + L-Proline in the cytoplasm. pyrroline-5-carboxylate reductase (EC 1.5.1.2), encoded by proC.
- Flavin adenine dinucleotide oxidized + L-Proline => 1-Pyrroline-5-carboxylate + Flavin adenine dinucleotide reduced + H+ in the cytoplasm. Proline dehydrogenase (EC 1.5.99.8), encoded by putA.
- H+ + Nicotinamide adenine dinucleotide - reduced + Succinic semialdehyde => gamma-hydroxybutyrate + Nicotinamide adenine dinucleotide in the cytoplasm. gamma-hydroxybutyrate dehydrogenase (NADH) (EC 1.1.1.61), encoded by yihU.
- gamma-hydroxybutyrate + Nicotinamide adenine dinucleotide => H+ + Nicotinamide adenine dinucleotide - reduced + Succinic semialdehyde in the cytoplasm. gamma-hydroxybutyrate dehydrogenase (NADH) (EC 1.1.1.61), encoded by yihU.
- H2O + Nicotinamide adenine dinucleotide + Succinic semialdehyde => 2 H+ + Nicotinamide adenine dinucleotide - reduced + Succinate in the cytoplasm. succinate-semialdehyde dehydrogenase (NAD) (EC 1.2.1.24), encoded by sad.
- H2O + Nicotinamide adenine dinucleotide phosphate + Succinic semialdehyde => 2 H+ + Nicotinamide adenine dinucleotide phosphate - reduced + Succinate in the cytoplasm. succinate-semialdehyde dehydrogenase (NADP) (EC 1.2.1.16), encoded by gabD or sad.
- L-Arginine + Succinyl-CoA => Coenzyme A + H+ + N2-Succinyl-L-arginine in the cytoplasm. Arginine succinyltransferase (EC 2.3.1.109), encoded by astA.
- 2 H+ + 2 H2O + N2-Succinyl-L-arginine => CO2 + 2 Ammonium + N2-Succinyl-L-ornithine in the cytoplasm. Succinylarginine dihydrolase (EC 2.6.1.69), encoded by astB.
- L-Arginine + Fumarate => N(omega)-(L-Arginino)succinate in the cytoplasm. argininosuccinate lyase (EC 4.3.2.1), encoded by argH.
- L-Citrulline + H+ + Phosphate => Carbamoyl phosphate + Ornithine in the cytoplasm. ornithine carbamoyltransferase (EC 2.1.3.3), encoded by argI or argF.

Subsystem: Arginine and Proline Metabolism